AGORA2 Escherichia coli STEC EH250: Cholesterol metabolism
Organism: Escherichia coli STEC EH250
4 reactions and 3 genes.

1. Dimethylallyltranstransferase, EC 2.5.1.1
   Dimethylallyl diphosphate + Isopentenyl diphosphate -> Geranyl diphosphate + Diphosphate  (cytosol)
   Genes: unknown genes and ECSTECEH250_RS06250 and ECSTECEH250_RS21110

2. Geranyltranstransferase, EC 2.5.1.10
   Geranyl diphosphate + Isopentenyl diphosphate -> Farnesyl diphosphate + Diphosphate  (cytosol)
   Genes: ECSTECEH250_RS21110 and unknown gene and ECSTECEH250_RS06250 and unknown gene

3. Farnesyltranstransferase, EC 2.5.1.29
   Farnesyl diphosphate + Isopentenyl diphosphate -> 2-trans,6-trans,10-trans-geranylgeranyl diphosphate(3-) + Diphosphate  (cytosol)
   Genes: ECSTECEH250_RS06250

4. Farnesyltranstransferase (Trans, Trans, Cis-Geranylgeranyl Diphosphate-Generating), EC 2.5.1.-
   Farnesyl diphosphate + Isopentenyl diphosphate -> Diphosphate + trans,trans,cis-Geranylgeranyl diphosphate  (cytosol)
   Genes: ECSTECEH250_RS22330